One subsystem of SRR9220087.asm1 (Gibbons-Lab/2021_microbiome_course_data), a genome-scale metabolic model of an organism or community that the file does not name: 5 reactions and 4 genes.
The model file names no subsystems; reactions are grouped by the subsystem or pathway that their identifiers have in BiGG, VMH, KEGG or MetaCyc, so a group may be only a fragment of its pathway.

1. Methylcrotonoyl-CoA carboxylase, EC 6.4.1.4
   3-Methylbut-2-enoyl-CoA + ATP + Bicarbonate → 3-Methylglutaconyl-CoA + ADP + H+ + Phosphate  (cytosol)
   Genes: k141_10_28
   KEGG R04138; MetaNetX MNXR101411

2. Methylglutaconyl-CoA hydratase, EC 4.2.1.18
   3-Methylglutaconyl-CoA + H2O ⇌ Hydroxymethylglutaryl CoA  (cytosol)
   MetaNetX MNXR101513

3. 2-oxoisovalerate dehydrogenase (acylating; 4-methyl-2-oxopentaoate), EC 1.2.1.25
   4-Methyl-2-oxopentanoate + CoA + NAD+ ⇌ CO2 + Isovaleryl-CoA + NADH  (cytosol)
   Genes: k141_35_64 or k141_44_35 or k141_66_30
   Rhea 25177, 25178; KEGG R01651; MetaNetX MNXR102172

4. 2-oxoisovalerate dehydrogenase (acylating; 3-methyl-2-oxobutanoate), EC 1.2.1.25
   3-Methyl-2-oxobutanoate + CoA + NAD+ → CO2 + Isobutyryl-CoA + NADH  (cytosol)
   Genes: k141_35_64 or k141_44_35 or k141_66_30
   Rhea 13997, 13998; KEGG R01210; MetaNetX MNXR102173

5. 2-oxoisovalerate dehydrogenase (acylating; 3-methyl-2-oxopentanoate), EC 1.2.1.25
   (S)-3-Methyl-2-oxopentanoate + CoA + NAD+ → 2-Methylbutanoyl-CoA + CO2 + NADH  (cytosol)
   Genes: k141_35_64 or k141_44_35 or k141_66_30
   Rhea 30907, 30908; MetaNetX MNXR102174

Subsystem: Valine, leucine and isoleucine degradation